EMBL GEMs Corynebacterium jeikeium K411: TCA cycle
Organism: Corynebacterium jeikeium K411
3 reactions and 3 genes.
The model file names no subsystems; reactions are grouped by the subsystem or pathway that their identifiers have in BiGG, VMH, KEGG or MetaCyc, so a group may be only a fragment of its pathway.

- ATP + Bicarbonate + Pyruvate => ADP + H+ + Oxaloacetate + Phosphate in the cytosol. Pyruvate carboxylase (EC 6.4.1.1), encoded by WP_011273638.1 or WP_011273727.1.
- NAD+ + Dihydrolipoamide => H+ + NADH + Lipoamide in the cytosol. Pyruvate dehydrogenase (dihydrolipoamide dehydrogenase) reversible (EC 1.8.1.4), encoded by lpdA [WP_011274228_1].
- 2-Oxoglutarate + H+ + Lipoamide <=> CO2 + S Succinyldihydrolipoamide in the cytosol. Oxoglutarate dehydrogenase (lipoamide) (EC 1.2.4.2), no gene assigned.